Nicotinate and nicotinamide metabolism in Marivirga tractuosa DSM 4126
Subsystem of KBase model GCF_000183425.1, a genome-scale metabolic model of Marivirga tractuosa DSM 4126. It holds 13 reactions and 12 genes.
The model file names no subsystems; reactions are grouped by the subsystem or pathway that their identifiers have in BiGG, VMH, KEGG or MetaCyc, so a group may be only a fragment of its pathway.

1. N-Ribosylnicotinamide:orthophosphate ribosyltransferase (rxn01646_c0), EC 2.4.2.1
   Phosphate + N-Ribosylnicotinamide ⇌ H+ + Nicotinamide + Ribose 1-phosphate  (cytosol)
   Genes: FTRAC_RS15565 and FTRAC_RS17945

2. nicotinamide-D-ribonucleotide:diphosphate phospho-alpha-D-ribosyltransferase (rxn00941_c0), EC 2.4.2.12
   PPi + Nicotinamide ribonucleotide ⇌ PRPP + Nicotinamide  (cytosol)
   Genes: FTRAC_RS13435

3. Nicotinate-nucleotide:pyrophosphate phosphoribosyltransferase (carboxylating) (rxn02402_c0), EC 2.4.2.19
   H+ + PRPP + Quinolinate → CO2 + PPi + Nicotinate ribonucleotide  (cytosol)
   Genes: FTRAC_RS11775

4. ATP:nicotinamide-nucleotide adenylyltransferase (rxn02155_c0), EC 2.7.7.1, 2.7.7.18
   ATP + Nicotinate ribonucleotide ⇌ PPi + Deamido-NAD  (cytosol)
   Genes: FTRAC_RS09145

5. Deamido-NAD+:L-glutamine amido-ligase (AMP-forming) (rxn00190_c0), EC 6.3.5.1
   H2O + ATP + L-Glutamine + Deamido-NAD → NAD + PPi + AMP + L-Glutamate + 2 H+  (cytosol)
   Genes: FTRAC_RS05875

6. deamido-NAD+:ammonia ligase (AMP-forming) (rxn00138_c0), EC 6.3.1.5, 6.3.5.1
   ATP + NH3 + Deamido-NAD → NAD + PPi + AMP + 2 H+  (cytosol)
   Genes: FTRAC_RS05875

7. Nicotinate D-ribonucleotide:diphosphate phosphoribosyltransferase (rxn01265_c0), EC 2.4.2.11
   PPi + Nicotinate ribonucleotide ⇌ PRPP + Niacin  (cytosol)
   Genes: FTRAC_RS15580

8. Nicotinate D-ribonucleoside:orthophosphate ribosyltransferase (rxn01647_c0), EC 2.4.2.1
   Phosphate + Nicotinate D-ribonucleoside ⇌ H+ + Niacin + Ribose 1-phosphate  (cytosol)
   Genes: FTRAC_RS17945 and FTRAC_RS15565

9. Nicotinamide amidohydrolase (rxn00938_c0), EC 3.5.1.19, 3.5.1.4
   H2O + Nicotinamide → NH3 + Niacin  (cytosol)
   Genes: FTRAC_RS15585

10. ATP:N-ribosylnicotinamide 5'-phosphotransferase (rxn01671_c0), EC 2.7.1.22
   ATP + N-Ribosylnicotinamide ⇌ ADP + H+ + Nicotinamide ribonucleotide  (cytosol)
   Genes: FTRAC_RS16505

11. ATP:NAD+ 2'-phosphotransferase (rxn00077_c0), EC 2.7.1.23
   ATP + NAD ⇌ NADP + ADP + H+  (cytosol)
   Genes: FTRAC_RS08930

12. L-aspartate:oxygen oxidoreductase (rxn00338_c0), EC 1.4.3.16
   O2 + L-Aspartate → H2O2 + H+ + Iminoaspartate  (cytosol)
   Genes: FTRAC_RS13605

13. glycerone phosphate:iminosuccinate alkyltransferase (cyclizing) (rxn02988_c0), EC 2.5.1.72
   Glycerone-phosphate + Iminoaspartate → 2 H2O + Phosphate + Quinolinate  (cytosol)
   Genes: FTRAC_RS13600